A KEGG organism pathway
Organism: Bacillus subtilis subsp. natto BEST195 (Prokaryotes > Bacteria > Bacilli > Bacillus)
The steps and any description are KEGG's general ones. This genome's genes are matched to them by orthology.

## Reaction sequence 1
1) Sulfur-carrier protein => Adenylyl-[sulfur-carrier protein]. Sulfur-carrier protein + ATP <=> Adenylyl-[sulfur-carrier protein] + Diphosphate (R07459, EC 2.7.7.73). Catalysed by sulfur carrier protein ThiS adenylyltransferase: thiF (BSNT_07613).
2) Adenylyl-[sulfur-carrier protein] => Thiocarboxy-[sulfur-carrier protein]. [Enzyme]-S-sulfanylcysteine + Adenylyl-[sulfur-carrier protein] + Reduced acceptor <=> AMP + Thiocarboxy-[sulfur-carrier protein] + [Enzyme]-cysteine + Acceptor (R07461, EC 2.8.1.4). Catalysed by tRNA uracil 4-sulfurtransferase: BSNT_09374.
3) New starting compound: Glycine => Iminoglycine. Glycine + Oxygen <=> Iminoglycine + Hydrogen peroxide (R07463, EC 1.4.3.19). Catalysed by glycine oxidase: goxB (BSNT_07610).
4) 1-Deoxy-D-xylulose 5-phosphate + Iminoglycine + Thiocarboxy-[sulfur-carrier protein] => 2-[(2R,5Z)-2-Carboxy-4-methylthiazol-5(2H)-ylidene]ethyl phosphate. 1-Deoxy-D-xylulose 5-phosphate + Iminoglycine + Thiocarboxy-[sulfur-carrier protein] <=> 2-[(2R,5Z)-2-Carboxy-4-methylthiazol-5(2H)-ylidene]ethyl phosphate + Sulfur-carrier protein + 2 H2O (R10247, EC 2.8.1.10). Catalysed by thiazole synthase: thiG (BSNT_07612).
5) 2-[(2R,5Z)-2-Carboxy-4-methylthiazol-5(2H)-ylidene]ethyl phosphate <=> 2-(2-Carboxy-4-methylthiazol-5-yl)ethyl phosphate (R09977, EC 5.3.99.10). Catalysed by thiazole tautomerase (transcriptional regulator TenI): tenI (BSNT_07609).
6) New starting compound: Aminoimidazole ribotide => 4-Amino-2-methyl-5-(phosphooxymethyl)pyrimidine. Aminoimidazole ribotide + S-Adenosyl-L-methionine <=> 4-Amino-2-methyl-5-(phosphooxymethyl)pyrimidine + 5'-Deoxyadenosine + L-Methionine + Formate + CO (R03472, EC 4.1.99.17). Catalysed by phosphomethylpyrimidine synthase: thiC (BSNT_07285).
7) 4-Amino-2-methyl-5-(phosphooxymethyl)pyrimidine => 4-Amino-5-hydroxymethyl-2-methylpyrimidine diphosphate. ATP + 4-Amino-2-methyl-5-(phosphooxymethyl)pyrimidine <=> ADP + 4-Amino-5-hydroxymethyl-2-methylpyrimidine diphosphate (R04509, EC 2.7.4.7). Catalysed by hydroxymethylpyrimidine/phosphomethylpyrimidine kinase: yjbV (BSNT_07614).
8) 4-Amino-5-hydroxymethyl-2-methylpyrimidine diphosphate + 2-(2-Carboxy-4-methylthiazol-5-yl)ethyl phosphate => Thiamin monophosphate. 4-Amino-5-hydroxymethyl-2-methylpyrimidine diphosphate + 2-(2-Carboxy-4-methylthiazol-5-yl)ethyl phosphate <=> Thiamin monophosphate + Diphosphate + CO2 (R10712, EC 2.5.1.3). Catalysed by thiamine-phosphate pyrophosphorylase: thiE (BSNT_10489).
9) Thiamin monophosphate => Thiamin diphosphate. ATP + Thiamin monophosphate <=> ADP + Thiamin diphosphate (R00617, EC 2.7.4.16). Catalysed by thiamine-monophosphate kinase: thiL (BSNT_06963).

## Reaction sequence 2
1) 5-(2-Hydroxyethyl)-4-methylthiazole => 4-Methyl-5-(2-phosphooxyethyl)thiazole. ATP + 5-(2-Hydroxyethyl)-4-methylthiazole <=> ADP + 4-Methyl-5-(2-phosphooxyethyl)thiazole (R04448, EC 2.7.1.50). Catalysed by hydroxyethylthiazole kinase: thiM (BSNT_10490).
2) New starting compound: 4-Amino-5-hydroxymethyl-2-methylpyrimidine => 4-Amino-2-methyl-5-(phosphooxymethyl)pyrimidine. ATP + 4-Amino-5-hydroxymethyl-2-methylpyrimidine <=> ADP + 4-Amino-2-methyl-5-(phosphooxymethyl)pyrimidine (R03471, EC 2.7.1.49). Catalysed by hydroxymethylpyrimidine/phosphomethylpyrimidine kinase: yjbV.
3) 4-Amino-2-methyl-5-(phosphooxymethyl)pyrimidine => 4-Amino-5-hydroxymethyl-2-methylpyrimidine diphosphate. Reaction R04509 (yjbV), as in step 7 of reaction sequence 1.
4) 4-Amino-5-hydroxymethyl-2-methylpyrimidine diphosphate + 4-Methyl-5-(2-phosphooxyethyl)thiazole => Thiamin monophosphate. 4-Amino-5-hydroxymethyl-2-methylpyrimidine diphosphate + 4-Methyl-5-(2-phosphooxyethyl)thiazole <=> Diphosphate + Thiamin monophosphate (R03223, EC 2.5.1.3). Catalysed by thiamine-phosphate pyrophosphorylase: thiE.

## Further reactions
- Thiamin monophosphate => Thiamine. Thiamin monophosphate + H2O <=> Thiamine + Orthophosphate (R02135, EC 3.1.3.1, 3.1.3.100). Catalysed by alkaline phosphatase: phoB (BSNT_06937), phoA (BSNT_07373); ribosome biogenesis GTPase / thiamine phosphate phosphatase: yloQ (BSNT_08090).
- Thiamine => Thiamin diphosphate. ATP + Thiamine <=> AMP + Thiamin diphosphate (R00619, EC 2.7.6.2). Catalysed by thiamine pyrophosphokinase: yloS (BSNT_08092).
- Thiamin diphosphate => Thiamin monophosphate. Thiamin diphosphate + H2O <=> Thiamin monophosphate + Orthophosphate (R00615, EC 3.6.1.-). Catalysed by ribosome biogenesis GTPase / thiamine phosphate phosphatase: yloQ.
- Thiamin diphosphate => Thiamin triphosphate. Thiamin diphosphate + ADP <=> Thiamin triphosphate + AMP (R11319, EC 2.7.4.3). Catalysed by adenylate kinase: adk (BSNT_06423).
- Thiamine => 4-Amino-5-hydroxymethyl-2-methylpyrimidine + 5-(2-Hydroxyethyl)-4-methylthiazole. Thiamine + H2O <=> 4-Amino-5-hydroxymethyl-2-methylpyrimidine + 5-(2-Hydroxyethyl)-4-methylthiazole + H+ (R02133, EC 3.5.99.2). Catalysed by thiaminase (transcriptional activator TenA): tenA (BSNT_07608).
- N-Formyl-4-amino-5-aminomethyl-2-methylpyrimidine => 4-Amino-5-aminomethyl-2-methylpyrimidine. N-Formyl-4-amino-5-aminomethyl-2-methylpyrimidine + H2O <=> 4-Amino-5-aminomethyl-2-methylpyrimidine + Formate (R11313, EC 3.5.1.-). Catalysed by formylaminopyrimidine deformylase: ylmB (BSNT_08046).
- 4-Amino-5-aminomethyl-2-methylpyrimidine => 4-Amino-5-hydroxymethyl-2-methylpyrimidine. 4-Amino-5-aminomethyl-2-methylpyrimidine + H2O <=> 4-Amino-5-hydroxymethyl-2-methylpyrimidine + Ammonia (R09993, EC 3.5.99.2). Catalysed by thiaminase (transcriptional activator TenA): tenA.
- D-Glyceraldehyde 3-phosphate + Pyruvate => 1-Deoxy-D-xylulose 5-phosphate. Pyruvate + D-Glyceraldehyde 3-phosphate <=> 1-Deoxy-D-xylulose 5-phosphate + CO2 (R05636, EC 2.2.1.7). Catalysed by 1-deoxy-D-xylulose-5-phosphate synthase: dxs (BSNT_08860).
- [Enzyme]-cysteine + L-Cysteine => [Enzyme]-S-sulfanylcysteine. [Enzyme]-cysteine + L-Cysteine <=> [Enzyme]-S-sulfanylcysteine + L-Alanine (R07460, EC 2.8.1.7). Catalysed by cysteine desulfurase: yrvO (BSNT_09150), nifS (BSNT_09191), nifZ (BSNT_09375).

The pathway described above: Thiamine metabolism - Bacillus subtilis subsp. natto BEST195
KEGG pathway bso00730
Class: Metabolism > Metabolism of cofactors and vitamins

## Modules complete in this genome
- Thiamine salvage pathway, HMP/HET => TMP (M00899)
- Thiamine biosynthesis, prokaryotes, AIR (+ DXP/glycine) => TMP/TPP (M00895)
